Peptide metabolism in Vagococcus fluvialis bH819
Subsystem of AGORA2 Vagococcus fluvialis bH819, a genome-scale metabolic model of Vagococcus fluvialis bH819, version 2.01. It holds 18 reactions and 5 genes.

- L-alanyl-L-aspartate + H2O ⇌ L-alanine + L-aspartate in the cytosol. Hydrolysis of L-alanyl-L-aspartate (EC 3.4.11.23), encoded by (FM121_RS09880 or FM121_RS04175) or (FM121_RS10715 or FM121_RS04590 or FM121_RS04775).
- L-alanyl-L-glutamine + H2O ⇌ L-alanine + L-glutamine in the cytosol. Hydrolysis of L-alanyl-L-glutamine (EC 3.4.11.23), encoded by (FM121_RS04175 or FM121_RS09880) or (FM121_RS04775 or FM121_RS04590 or FM121_RS10715).
- L-alanyl-L-glutamate + H2O ⇌ L-alanine + L-glutamate in the cytosol. Hydrolysis of L-alanyl-L-glutamate (EC 3.4.11.23), encoded by (FM121_RS04175 or FM121_RS09880) or (FM121_RS04775 or FM121_RS04590 or FM121_RS10715).
- L-alanylglycine + H2O ⇌ L-alanine + Glycine in the cytosol. Hydrolysis of L-alanylglycine (EC 3.4.11.23), encoded by (FM121_RS09880 or FM121_RS04175) or (FM121_RS04775 or FM121_RS04590 or FM121_RS10715).
- L-alanyl-L-histidine + H2O ⇌ L-alanine + L-histidine in the cytosol. Hydrolysis of L-alanyl-L-histidine (EC 3.4.11.23), encoded by (FM121_RS09880 or FM121_RS04175) or (FM121_RS10715 or FM121_RS04775 or FM121_RS04590).
- L-alanyl-L-leucine + H2O ⇌ L-alanine + L-leucine in the cytosol. Hydrolysis of L-alanyl-L-leucine (EC 3.4.11.23), encoded by (FM121_RS09880 or FM121_RS04175) or (FM121_RS04590 or FM121_RS04775 or FM121_RS10715).
- L-alanyl-L-threonine + H2O ⇌ L-alanine + L-threonine in the cytosol. Hydrolysis of L-alanyl-L-threonine (EC 3.4.11.23), encoded by (FM121_RS09880 or FM121_RS04175) or (FM121_RS10715 or FM121_RS04775 or FM121_RS04590).
- H2O + L-methionyl-L-alanine ⇌ L-alanine + L-methionine in the cytosol. Hydrolysis of L-methionyl-L-alanine (EC 3.4.11.23), encoded by (FM121_RS04175 or FM121_RS09880) or (FM121_RS10715 or FM121_RS04590 or FM121_RS04775).
- Glycyl-L-methionine + H2O ⇌ Glycine + L-methionine in the cytosol. Hydrolysis of Glycyl-L-methionine (EC 3.4.11.23), encoded by (FM121_RS09880 or FM121_RS04175) or (FM121_RS10715 or FM121_RS04775 or FM121_RS04590).
- Glycyl-L-asparagine + H2O ⇌ L-asparagine + Glycine in the cytosol. Hydrolysis of Glycyl-L-asparagine (EC 3.4.11.23), encoded by (FM121_RS04175 or FM121_RS09880) or (FM121_RS10715 or FM121_RS04775 or FM121_RS04590).
- Glycyl-L-aspartate + H2O ⇌ L-aspartate + Glycine in the cytosol. Hydrolysis of Glycyl-L-aspartate (EC 3.4.11.23), encoded by (FM121_RS09880 or FM121_RS04175) or (FM121_RS04590 or FM121_RS04775 or FM121_RS10715).
- Glycyl-L-glutamine + H2O ⇌ L-glutamine + Glycine in the cytosol. Hydrolysis of Glycyl-L-glutamine (EC 3.4.11.23), encoded by (FM121_RS04175 or FM121_RS09880) or (FM121_RS04775 or FM121_RS04590 or FM121_RS10715).
- Glycyl-L-glutamate + H2O ⇌ L-glutamate + Glycine in the cytosol. Hydrolysis of Glycyl-L-glutamate (EC 3.4.11.23), encoded by (FM121_RS09880 or FM121_RS04175) or (FM121_RS10715 or FM121_RS04590 or FM121_RS04775).
- Glycylleucine + H2O ⇌ Glycine + L-leucine in the cytosol. Hydrolysis of Glycylleucine (EC 3.4.11.2), encoded by (FM121_RS04175 or FM121_RS09880) or (FM121_RS10715 or FM121_RS04590 or FM121_RS04775).
- Glycylphenylalanine + H2O ⇌ Glycine + L-phenylalanine in the cytosol. Hydrolysis of Glycylphenylalanine (EC 3.4.11.2), encoded by (FM121_RS04175 or FM121_RS09880) or (FM121_RS04775 or FM121_RS04590 or FM121_RS10715).
- Glycylproline + H2O ⇌ Glycine + L-proline in the cytosol. Hydrolysis of Prolylglycine (EC 3.4.13.18), encoded by (FM121_RS04175 or FM121_RS09880) or (FM121_RS10715 or FM121_RS04775 or FM121_RS04590).
- Glycyl-L-tyrosine + H2O ⇌ Glycine + L-tyrosine in the cytosol. Hydrolysis of Glycyl-L-tyrosine (EC 3.4.11.23), encoded by (FM121_RS04175 or FM121_RS09880) or (FM121_RS04775 or FM121_RS04590 or FM121_RS10715).
- Gly-Cys + H2O → L-cysteine + Glycine in the cytosol. Gly-Cys aminopeptidase, encoded by (FM121_RS09880 or FM121_RS04175) or (FM121_RS10715 or FM121_RS04775 or FM121_RS04590).

Genes: FM121_RS09880, FM121_RS04175, FM121_RS10715, FM121_RS04590, FM121_RS04775